AGORA2 Escherichia coli O127 H6 str E2348 69: Pyrimidine catabolism
Organism: Escherichia coli O127 H6 str E2348 69
12 reactions and 10 genes.

reaction | equation | compartment | EC | gene rule | PMID
CSND: Cytosine Deaminase | cytosine + Water + proton => Ammonium + uracil | cytosol | 3.5.4.1 | E2348C_RS01560 | -
PYNP2r: Pyrimidine-Nucleoside Phosphorylase (Uracil) | hydrogenphosphate + Uridine <=> alpha-D-Ribose 1-phosphate + uracil | cytosol | 2.4.2.2, 2.4.2.3 | E2348C_RS22245 | -
DUTPDP: DUTP Diphosphatase | dUTP + Water => dUMP + proton + Diphosphate | cytosol | 3.6.1.-, 3.6.1.23, 3.6.1.9 | E2348C_RS20850 | -
NTD1: 5-Nucleotidase (dUMP) | dUMP + Water => Deoxyuridine + hydrogenphosphate | cytosol | 3.1.3.5, 3.1.3.89 | (E2348C_RS22810 or E2348C_RS22820 or E2348C_RS02175 or E2348C_RS22805) or E2348C_RS16170 | -
MCSNAH1r: 5-Methylcytosine aminohydrolase | 5-Methylcytosine + Water + proton => Ammonium + Thymine | cytosol | 3.5.4.1 | E2348C_RS01560 | -
TMDPP: Thymidine Phosphorylase | hydrogenphosphate + Thymidine <=> 2-Deoxy-D-ribose 1-phosphate + Thymine | cytosol | 2.4.2.2, 2.4.2.4 | E2348C_RS25230 | -
NTD2: 5-Nucleotidase (UMP) | Water + UMP => hydrogenphosphate + Uridine | cytosol | 3.1.3.5 | E2348C_RS22805 or E2348C_RS22820 or E2348C_RS22810 or E2348C_RS02175 | -
NTD3: 5-Nucleotidase (dCMP) | dCMP + Water => Deoxycytidine + hydrogenphosphate | cytosol | 3.1.3.5, 3.1.3.89 | E2348C_RS02175 or E2348C_RS22820 or E2348C_RS22810 or E2348C_RS22805 | -
DCYTD: Deoxycytidine Deaminase | Deoxycytidine + Water + proton => Deoxyuridine + Ammonium | cytosol | 3.5.4.5 | E2348C_RS12250 | -
NTD4: 5-Nucleotidase (CMP) | CMP + Water => Cytidine + hydrogenphosphate | cytosol | 3.1.3.5, 3.1.3.91 | E2348C_RS22805 or E2348C_RS22810 or E2348C_RS22820 or E2348C_RS02175 | -
CYTD: Cytidine Deaminase | Cytidine + Water + proton => Ammonium + Uridine | cytosol | 3.5.4.5 | E2348C_RS12250 | -
NTD5: 5-Nucleotidase (dTMP) | dTMP + Water => hydrogenphosphate + Thymidine | cytosol | 3.1.3.35, 3.1.3.5, 3.1.3.89 | E2348C_RS02175 or E2348C_RS22810 or E2348C_RS22820 or E2348C_RS22805 | -